P. pastoris model iMT1026 v3 (27410/group-assignment-2021-group-8-malonic-acid-in-k-phaffii): Methanol Metabolism
Organism: Komagataella phaffii GS115
10 reactions and 11 genes.

1. Dihydroxyacetone kinase, EC 2.7.1.29
   ATP + Dihydroxyacetone → H+ + ADP + Dihydroxyacetone phosphate  (cytosol)
   Genes: PAS_chr3_0841

2. Dihydroxyacetone kinase, EC 2.7.1.29
   ATP + Dihydroxyacetone → H+ + ADP + Dihydroxyacetone phosphate  (peroxisome)
   Genes: PAS_chr3_0841

3. fructose-bisphosphate aldolase, EC 4.1.2.13
   D-Fructose 1,6-bisphosphate ⇌ Glyceraldehyde 3-phosphate + Dihydroxyacetone phosphate  (peroxisome)
   Genes: PAS_chr1-1_0072 or PAS_chr1-1_0319

4. Sedoheptulose 1,7-bisphosphate D-glyceraldehyde-3-phosphate-lyase, EC 4.1.2.13
   Sedoheptulose 1,7-bisphosphate ⇌ Dihydroxyacetone phosphate + D-Erythrose 4-phosphate  (peroxisome)
   Genes: PAS_chr1-1_0072 or PAS_chr1-1_0319 or PAS_chr2-2_0338

5. transketolase, EC 2.2.1.1
   D-Xylulose 5-phosphate + D-Erythrose 4-phosphate ⇌ Glyceraldehyde 3-phosphate + D-Fructose 6-phosphate  (peroxisome)
   Genes: PAS_chr3_0834 or PAS_chr3_0832

6. transketolase, EC 2.2.1.1
   D-Xylulose 5-phosphate + alpha-D-Ribose 5-phosphate ⇌ Glyceraldehyde 3-phosphate + Sedoheptulose 7-phosphate  (peroxisome)
   Genes: PAS_chr1-4_0150 or PAS_chr3_0834 or PAS_chr3_0832

7. fructose-bisphosphatase, EC 3.1.3.11
   H2O + D-Fructose 1,6-bisphosphate → Phosphate + D-Fructose 6-phosphate  (peroxisome)
   Genes: PAS_chr3_0868

8. Sedoheptulose bisphosphatase, EC 3.1.3.37
   H2O + Sedoheptulose 1,7-bisphosphate → Phosphate + Sedoheptulose 7-phosphate  (peroxisome)
   Genes: PAS_chr2-2_0177

9. ribose-5-phosphate isomerase, EC 5.3.1.6
   alpha-D-Ribose 5-phosphate ⇌ D-Ribulose 5-phosphate  (peroxisome)
   Genes: PAS_chr4_0212 or PAS_chr4_0213

10. ribulose 5-phosphate 3-epimerase, EC 5.1.3.1
   D-Ribulose 5-phosphate ⇌ D-Xylulose 5-phosphate  (peroxisome)

Genes: PAS_chr3_0841, PAS_chr1-1_0072, PAS_chr1-1_0319, PAS_chr3_0868, PAS_chr3_0834, PAS_chr3_0832, PAS_chr2-2_0338, PAS_chr2-2_0177, PAS_chr1-4_0150, PAS_chr4_0212, PAS_chr4_0213